Cardiolipin Biosynthesis CL(10:0/10:0/i-13:0/i-20:0) (SMP0175721, PW177413)

Organism: Homo sapiens
Category: Metabolic

Description:
Cardiolipin (CL) is an important component of the inner mitochondrial membrane where it constitutes about 20% of the total lipid composition. It is essential for the optimal function of numerous enzymes that are involved in mitochondrial energy metabolism (Wikipedia). Cardiolipin biosynthesis occurs mainly in the mitochondria, but there also exists an alternative synthesis route for CDP-diacylglycerol that takes place in the endoplasmic reticulum. This second route may supplement this pathway. All membrane-localized enzymes are coloured dark green in the image. First, dihydroxyacetone phosphate (or glycerone phosphate) from glycolysis is used by the cytosolic enzyme glycerol-3-phosphate dehydrogenase [NAD(+)] to synthesize sn-glycerol 3-phosphate. Second, the mitochondrial outer membrane enzyme glycerol-3-phosphate acyltransferase esterifies an acyl-group to the sn-1 position of sn-glycerol 3-phosphate to form 1-acyl-sn-glycerol 3-phosphate (lysophosphatidic acid or LPA). Third, the enzyme 1-acyl-sn-glycerol-3-phosphate acyltransferase converts LPA into phosphatidic acid (PA or 1,2-diacyl-sn-glycerol 3-phosphate) by esterifying an acyl-group to the sn-2 position of the glycerol backbone. PA is then transferred to the inner mitochondrial membrane to continue cardiolipin synthesis. Fourth, magnesium-dependent phosphatidate cytidylyltransferase catalyzes the conversion of PA into CDP-diacylglycerol. Fifth, CDP-diacylglycerol--glycerol-3-phosphate 3-phosphatidyltransferase synthesizes phosphatidylglycerophosphate (PGP). Sixth, phosphatidylglycerophosphatase and protein-tyrosine phosphatase dephosphorylates PGP to form phosphatidylglycerol (PG). Last, cardiolipin synthase catalyzes the synthesis of cardiolipin by transferring a phosphatidyl group from a second CDP-diacylglycerol to PG. It requires a divalent metal cation cofactor.

Reactions among these elements:
1. Dihydroxyacetone phosphate + NADH => Glycerol 3-phosphate + NAD; catalyst: Glycerol-3-phosphate dehydrogenase [NAD(+)], cytoplasmic (GPD1)
2. Decanoyl-CoA + Glycerol 3-phosphate => Coenzyme A + LysoPA(10:0/0:0); catalyst: Glycerol-3-phosphate acyltransferase (GPAM), glycerol-3-phosphate acyltransferase
3. LysoPA(10:0/0:0) + Decanoyl-CoA => Coenzyme A + PA(10:0/10:0); catalyst: 1-Acyl-sn-glycerol-3-phosphate acyltransferase epsilon

Proteins:
Glycerol-3-phosphate dehydrogenase [NAD(+)], cytoplasmic (GPD1, P21695); 1-Acyl-sn-glycerol-3-phosphate acyltransferase epsilon (AGPAT5, Q9NUQ2); Phosphatidate cytidylyltransferase 2 (CDS2, O95674); CDP-diacylglycerol--glycerol-3-phosphate 3-phosphatidyltransferase, mitochondrial (PGS1, Q32NB8); Phosphatidylglycerophosphatase and protein-tyrosine phosphatase 1 (PTPMT1, Q8WUK0); Cardiolipin synthase (CRLS1, Q9UJA2); Glycerol-3-phosphate acyltransferase

Genes in the diagram:
GPAM

Metabolites:
CDP-DG(10:0/10:0); CDP-DG(i-13:0/i-20:0); Coenzyme A; Cytidine monophosphate; Cytidine triphosphate; Decanoyl-CoA; Dihydroxyacetone phosphate; Glycerol 3-phosphate; Hydrogen Ion; LysoPA(10:0/0:0); NAD; NADH; PA(10:0/10:0); PG(16:0/16:0); PGP(10:0/10:0); Phosphate; Pyrophosphate; Water

References:
PMID 16678169, PMID 21173190, PMID 22409430, PMID 16460752, PMID 24549054, PMID 7772607, PMID 14702039, PMID 17974005